Glycerolipid metabolism in Listeria monocytogenes serotype 4a (strain M7)
Subsystem of Path2Models BMID000000142325, a genome-scale metabolic model of Listeria monocytogenes serotype 4a (strain M7). It holds 9 reactions and 12 genes.
The model assigns no subsystems; reactions are grouped by the KEGG pathway of their KEGG reaction, so a group may be only a fragment of its pathway. Arrows are two-way because the pipeline did not curate directions.

1. ATP:(R)-glycerate 3-phosphotransferase (MNXR2756_i), EC 2.7.1.31
   H(+) + 3-phospho-D-glycerate + ADP <-> D-glycerate + ATP  (intracellular)
   Genes: LMM7_2847 or LMM7_2953

2. UDPglucose:1,2-diacylglycerol 3-D-glucosyltransferase (MNXR57071_i), EC 2.4.1.157
   H(+) + UDP + 3-D-Glucosyl-1,2-diacylglycerol <-> UDP-D-glucose(2-) + 1,2-diacyl-sn-glycerol  (intracellular)
   Genes: LMM7_2597

3. ATP:1,2-diacylglycerol 3-phosphotransferase (MNXR1417_i), EC 2.7.1.107
   H(+) + a 1,2-diacylglycerol-3-phosphate + ADP <-> ATP + 1,2-diacyl-sn-glycerol  (intracellular)
   Genes: LMM7_1549

4. 1,2-diacyl-sn-glycerol 3-phosphate phosphohydrolase (MNXR4097_i), EC 3.1.3.4, 3.1.3.81
   1,2-diacyl-sn-glycerol + phosphate <-> a 1,2-diacylglycerol-3-phosphate + H2O  (intracellular)
   Genes: LMM7_1549

5. acyl-CoA:1-acyl-sn-glycerol-3-phosphate 2-O-acyltransferase (MNXR7806_i), EC 2.3.1.51
   a 1,2-diacylglycerol-3-phosphate + CoA <-> 1-acyl-sn-glycerol 3-phosphate + acyl-CoA  (intracellular)
   Genes: LMM7_1739

6. acyl-CoA:sn-glycerol-3-phosphate 1-O-acyltransferase (MNXR6027_i), EC 2.3.1.15
   CoA + 1-acyl-sn-glycerol 3-phosphate <-> acyl-CoA + sn-glycerol 3-phosphate(2-)  (intracellular)
   Genes: LMM7_1365 or LMM7_1902

7. ATP:glycerol 3-phosphotransferase (MNXR2771_i), EC 2.7.1.30
   H(+) + sn-glycerol 3-phosphate(2-) + ADP <-> ATP + alditol  (intracellular)
   Genes: LMM7_1624

8. sn-glycerol-3-phosphate phosphohydrolase (MNXR2452_i), EC 3.1.3.21
   H2O + sn-glycerol 3-phosphate(2-) <-> alditol + phosphate  (intracellular)
   Genes: LMM7_1624

9. ATP:glycerone phosphotransferase (MNXR1537_i), EC 2.7.1.29
   H(+) + ADP + glycerone phosphate <-> ATP + glycerone  (intracellular)
   Genes: LMM7_0375 or LMM7_0376 or LMM7_2806 or LMM7_2807